Purine synthesis in Staphylococcus epidermidis NIH04008
Subsystem of AGORA2 Staphylococcus epidermidis NIH04008, a genome-scale metabolic model of Staphylococcus epidermidis NIH04008, version 2.01. It holds 11 reactions and 13 genes.

reaction | equation | compartment | EC | gene rule | PMID
adenylsuccinate lyase | N6-(1,2-Dicarboxyethyl)-AMP ⇌ AMP + Fumarate | cytosol | 4.3.2.2 | (WP_002440416.1 or HMPREF9972_RS12630) or (WP_002440416.1 or HMPREF9972_RS12630) | -
adenylosuccinate lyase | (S)-2-[5-Amino-1-(5-phospho-D-ribosyl)imidazole-4-carboxamido]succinate ⇌ 5-Amino-1-(5-Phospho-D-ribosyl)imidazole-4-carboxamide + Fumarate | cytosol | 4.3.2.2 | (HMPREF9972_RS12630 or WP_002440416.1) or (HMPREF9972_RS12630 or WP_002440416.1) | -
Phosphoribosylaminoimidazolecarboxamide Formyltransferase | 10-Formyltetrahydrofolate + 5-Amino-1-(5-Phospho-D-ribosyl)imidazole-4-carboxamide ⇌ 5-Formamido-1-(5-phospho-D-ribosyl)imidazole-4-carboxamide + 5,6,7,8-Tetrahydrofolate | cytosol | 2.1.2.3 | 979222.3.1652_12.peg | -
IMP Cyclohydrolase | H2O + IMP ⇌ 5-Formamido-1-(5-phospho-D-ribosyl)imidazole-4-carboxamide | cytosol | 2.1.2.3, 3.5.4.10 | 979222.3.1652_12.peg | -
Glutamine Phosphoribosyldiphosphate Amidotransferase | L-glutamine + H2O + 5-Phospho-alpha-D-ribose 1-diphosphate → L-glutamate + Diphosphate + 5-Phospho-beta-D-ribosylamine | cytosol | 2.4.2.14 | 979222.3.1649.peg | -
phosphoribosylglycinamide synthetase | ATP + Glycine + 5-Phospho-beta-D-ribosylamine → ADP + N1-(5-Phospho-D-ribosyl)glycinamide + H+ + phosphate | cytosol | 6.3.4.13 | 979222.3.1653.peg | -
phosphoribosylglycinamide formyltransferase, irreversible | 10-Formyltetrahydrofolate + N1-(5-Phospho-D-ribosyl)glycinamide → N2-Formyl-N1-(5-phospho-D-ribosyl)glycinamide + H+ + 5,6,7,8-Tetrahydrofolate | cytosol | 2.1.2.2 | 979222.3.1651_3.peg | -
Phosphoribosylformylglycinamidine Synthase | ATP + N2-Formyl-N1-(5-phospho-D-ribosyl)glycinamide + L-glutamine + H2O → ADP + 2-(Formamido)-N1-(5-phospho-D-ribosyl)acetamidine + L-glutamate + H+ + phosphate | cytosol | 6.3.5.3 | 979222.3.1646_7.peg or 979222.3.1647_6.peg or 979222.3.1648_5.peg | -
phosphoribosylaminoimidazole synthase | ATP + 2-(Formamido)-N1-(5-phospho-D-ribosyl)acetamidine → ADP + 5-amino-1-(5-phospho-D-ribosyl)imidazole + 2 H+ + phosphate | cytosol | 6.3.3.1 | 979222.3.1650_8.peg | -
Phosphoribosylaminoimidazole carboxylase | 5-amino-1-(5-phospho-D-ribosyl)imidazole + ATP + Bicarbonate → 5-amino-1-(5-phospho-D-ribosyl)imidazole-4-carboxylate + ADP + H+ + phosphate | cytosol | 4.1.1.21 | 979222.3.1643_22.peg or 979222.3.1644_9.peg | -
phosphoribosylaminoimidazolesuccinocarboxamide synthase | 5-amino-1-(5-phospho-D-ribosyl)imidazole-4-carboxylate + L-aspartate + ATP → (S)-2-[5-Amino-1-(5-phospho-D-ribosyl)imidazole-4-carboxamido]succinate + ADP + H+ + phosphate | cytosol | 6.3.2.6 | 979222.3.1645_10.peg | -

Genes: WP_002440416.1, HMPREF9972_RS12630, 979222.3.1652_12.peg, 979222.3.1643_22.peg, 979222.3.1644_9.peg, 979222.3.1651_3.peg, 979222.3.1649.peg, 979222.3.1653.peg, 979222.3.1650_8.peg, 979222.3.1645_10.peg, 979222.3.1646_7.peg, 979222.3.1647_6.peg, 979222.3.1648_5.peg